Thiamine metabolism in Staphylococcus aureus subsp aureus IS 3
Subsystem of AGORA2 Staphylococcus aureus subsp aureus IS 3, a genome-scale metabolic model of Staphylococcus aureus subsp aureus IS 3, version 2.01. It holds 12 reactions and 9 genes.

1. 4-amino-5-hydroxymethyl-2-methylpyrimidine synthetase (AHMMPS)
   5-amino-1-(5-phospho-D-ribosyl)imidazole + H2O => 4-Amino-5-hydroxymethyl-2-methylpyrimidine + glycolaldehyde + 0.5 O2 + phosphate  (cytosol)

2. hydroxymethylpyrimidine kinase (ATP) (HMPK1), EC 2.7.1.49
   4-Amino-5-hydroxymethyl-2-methylpyrimidine + ATP => 4-Amino-2-methyl-5-phosphomethylpyrimidine + ADP + H+  (cytosol)
   Genes: IS3_RS09110

3. phosphomethylpyrimidine kinase (PMPK), EC 2.7.4.7
   4-Amino-2-methyl-5-phosphomethylpyrimidine + ATP => 2-Methyl-4-amino-5-hydroxymethylpyrimidine diphosphate + ADP  (cytosol)
   Genes: 904775.3.1015_18.peg

4. thiamine-phosphate diphosphorylase (TMPPP), EC 2.5.1.3
   2-Methyl-4-amino-5-hydroxymethylpyrimidine diphosphate + 4-Methyl-5-(2-phosphoethyl)-thiazole + H+ => Diphosphate + Thiamin monophosphate  (cytosol)
   Genes: IS3_RS09100

5. Thiamin Phosphatase (THMP), EC 3.1.3.1, 3.1.3.100, 3.1.3.2
   H2O + Thiamin monophosphate => phosphate + Thiamin  (cytosol)

6. Thiamin Pyrophosphokinase (Ec 2.7.6.2) (TMDPK)
   ATP + Thiamin => AMP + H+ + Thiamine diphosphate  (cytosol)
   Genes: IS3_RS06190

7. thiaminase (TMN), EC 3.5.99.2
   H2O + Thiamin => 4-Amino-5-hydroxymethyl-2-methylpyrimidine + 4-Methyl-5-(2-hydroxyethyl)-thiazole + H+  (cytosol)
   Genes: IS3_RS09115

8. hydroxyethylthiazole kinase (HETZK), EC 2.7.1.50
   4-Methyl-5-(2-hydroxyethyl)-thiazole + ATP => 4-Methyl-5-(2-phosphoethyl)-thiazole + ADP + H+  (cytosol)
   Genes: IS3_RS09105

9. Thiamine-phosphate diphosphorylase (TMPPP_1)
   2-Methyl-4-amino-5-hydroxymethylpyrimidine diphosphate + 4-Methyl-5-[2-(phosphonooxy)ethyl]-1,3-thiazole-2-carboxylate + 2 H+ <=> CO2 + Diphosphate + Thiamin monophosphate  (cytosol)
   Genes: 904775.3.1013_5.peg

10. 4-amino-2-methyl-5-phosphomethylpyrimidine synthetase (AMPMS2)
   5-amino-1-(5-phospho-D-ribosyl)imidazole + H2O + NAD+ => 4-Amino-2-methyl-5-phosphomethylpyrimidine + 2 Formate + 3 H+ + NADH  (cytosol)

11. tRNA uracil 4-sulfurtransferase (THII)
   Adenylyl-[ThiS protein] + S-sulfanylcysteine-[IscS protein] + NADPH <=> AMP + HS-[IscS protein] + NADP+ + Thiocarboxy-[ThiS protein]  (cytosol)
   Genes: 904775.3.901_21.peg

12. thiazole phosphate synthesis (THZPSN)
   ATP + L-cysteine + 1-deoxy-D-xylulose 5-phosphate + L-tyrosine => 4-Hydroxy-benzyl alcohol + 4-Methyl-5-(2-phosphoethyl)-thiazole + L-alanine + AMP + CO2 + H2O + H+ + Diphosphate  (cytosol)
   Genes: unknown genes and IS3_RS17785 and unknown genes